Lu2019 - Genome scale metabolic model for Saccharomyces cerevisiae - yeastGEM8.5.0 (BioModels BIOMD0000001063): Terpenoid backbone biosynthesis
Organism: Saccharomyces cerevisiae
15 reactions and 14 genes.
The model assigns no subsystems; reactions are grouped by the KEGG pathway of their KEGG reaction, so a group may be only a fragment of its pathway.

1. acetyl-CoA C-acetyltransferase (r_0103), EC 2.3.1.9
   2 acetyl-CoA ⇌ acetoacetyl-CoA + CoA  (cytoplasm)
   Genes: ERG10

2. hydroxymethylglutaryl CoA synthase (r_0559), EC 2.3.3.10
   acetoacetyl-CoA + acetyl-CoA + H2O → 3-hydroxy-3-methylglutaryl-CoA + CoA + H+  (cytoplasm)
   Genes: ERG13
   Note: alternative MetaNetX ID MNXR100660 (PR #220)

3. hydroxymethylglutaryl CoA reductase (r_0558), EC 1.1.1.34
   3-hydroxy-3-methylglutaryl-CoA + 2 H+ + 2 NADPH → (R)-mevalonate + CoA + 2 NADP(+)  (cytoplasm)
   Genes: HMG2 or HMG1
   Note: alternative MetaNetX ID MNXR100659 (PR #220)

4. mevalonate kinase (atp) (r_0735), EC 2.7.1.36
   (R)-mevalonate + ATP → (R)-5-phosphomevalonic acid + ADP + H+  (cytoplasm)
   Genes: ERG12

5. phosphomevalonate kinase (r_0904), EC 2.7.4.2
   (R)-5-phosphomevalonic acid + ATP → (R)-5-diphosphomevalonic acid + ADP  (cytoplasm)
   Genes: ERG8

6. mevalonate pyrophoshate decarboxylase (r_0739), EC 4.1.1.33
   (R)-5-diphosphomevalonic acid + ATP → ADP + CO2 + isopentenyl diphosphate + phosphate  (cytoplasm)
   Genes: MVD1

7. dimethylallyltranstransferase (r_0355), EC 2.5.1.1, 2.5.1.10
   isopentenyl diphosphate + prenyl diphosphate(3-) → diphosphate + geranyl diphosphate  (cytoplasm)
   Genes: ERG20

8. geranyltranstransferase (r_0462), EC 2.5.1.1, 2.5.1.10
   geranyl diphosphate + isopentenyl diphosphate → farnesyl diphosphate + diphosphate  (cytoplasm)
   Genes: ERG20

9. farnesyltranstransferase (r_0373), EC 2.5.1.-, 2.5.1.1, 2.5.1.10, 2.5.1.29
   farnesyl diphosphate + isopentenyl diphosphate → geranylgeranyl diphosphate + diphosphate  (cytoplasm)
   Genes: BTS1
   Evidence: PMID 7665600

10. isopentenyl-diphosphate D-isomerase (r_0667), EC 5.3.3.2
   isopentenyl diphosphate ⇌ prenyl diphosphate(3-)  (cytoplasm)
   Genes: IDI1

11. acetyl-CoA C-acetyltransferase (r_0104), EC 2.3.1.9
   2 acetyl-CoA ⇌ acetoacetyl-CoA + CoA  (mitochondrion)
   Genes: ERG10

12. hydroxymethylglutaryl CoA synthase (r_0560), EC 2.3.3.10
   acetoacetyl-CoA + acetyl-CoA + H2O → 3-hydroxy-3-methylglutaryl-CoA + CoA + H+  (mitochondrion)
   Genes: ERG13

13. cis-prenyltransferase step 01 (r_0281), EC 2.5.1.87
   farnesyl diphosphate + isopentenyl diphosphate → diphosphate + geranylgeranyl diphosphate  (lipid particle)
   Genes: RER2 or SRT1
   Evidence: PMID 12702274

14. acetyl-CoA C-acyltransferase (acetyl-CoA) (r_2283), EC 2.3.1.16
   CoA + acetoacetyl-CoA → 2 acetyl-CoA  (peroxisome)
   Genes: POT1
   Evidence: PMID 12697341

15. S-Adenosyl-L-methionine:protein-C-terminal-S-farnesyl-L-cysteine O-methyltransferase (r_4233), EC 2.1.1.100
   S-adenosyl-L-methionine + Protein C-terminal S-farnesyl-L-cysteine ⇌ S-adenosyl-L-homocysteine + Protein C-terminal S-farnesyl-L-cysteine methyl ester  (cytoplasm)
   Genes: STE14
   Note: added after new annotation (PR #142)